L-cysteine biosynthesis VII (from S-sulfo-L-cysteine) in an organism or community that the file does not name
Subsystem of B_producta (DriesClose/Validation-PaRMMoSaHN), a genome-scale metabolic model of an organism or community that the file does not name. It holds 4 reactions and 1 gene.

reaction | equation | compartment | EC | gene rule | PMID
rxn00423_c0: acetyl-CoA:L-serine O-acetyltransferase | Acetyl-CoA + L-Serine → CoA + O-Acetyl-L-serine | cytosol | 2.3.1.30 | OCPOBL_28550 | -
rxn06256_c0: Glutathione:protein-disulfide oxidoreductase | 2 GSH + Insulin ⇌ Oxidized glutathione + Insulin dithiol | cytosol | 1.8.4.2 | - | -
rxn06527_c0: Glutathione:protein-disulfide oxidoreductase | Oxidized glutathione + Protein dithiol ⇌ 2 GSH + Protein disulfide | cytosol | 1.8.4.2 | - | -
rxn08670_c0: glutaredoxin reductase | 2 GSH + glutaredoxin (oxidized) ⇌ Oxidized glutathione + glutaredoxin (reduced) | cytosol | 1.8.4.2 | - | -